pyrimidine deoxyribonucleotides biosynthesis from CTP in an organism or community that the file does not name
Subsystem of GCA_029023865.1 (dienerlab/2026_strain_course), a genome-scale metabolic model of an organism or community that the file does not name. It holds 47 reactions and 15 genes.

1. ATP phosphohydrolase (protein-secreting), EC 7.6.2.2
   H2O + ATP → Phosphate + H+ + ADP  (cytosol)
   Genes: CP118969_1_626 or CP118969_1_1165 or CP118969_1_1238 or CP118969_1_1552 or CP118969_1_1613 or CP118969_1_423 or CP118969_1_696 or CP118969_1_697

2. ATP:2'-deoxy-5-hydroxymethylcytidine-5'-diphosphate phosphotransferase, EC 2.7.4.6
   ATP + 2'-Deoxy-5-hydroxymethylcytidine-5'-diphosphate ⇌ ADP + 2'-Deoxy-5-hydroxymethylcytidine-5'-triphosphate  (cytosol)

3. ATP:5-hydroxymethyldeoxycytidylate phosphotransferase, EC 2.7.4.12, 2.7.4.13, 2.7.4.9
   ADP + 2'-Deoxy-5-hydroxymethylcytidine-5'-diphosphate ⇌ H+ + ATP + 5-Hydroxymethyldeoxycytidylate  (cytosol)
   Genes: CP118969_1_400

4. UDP phosphohydrolase, EC 3.6.1.6
   H2O + UDP → Phosphate + 2 H+ + UMP  (cytosol)
   Genes: CP118969_1_1552

5. ATP:UDP phosphotransferase, EC 2.7.4.6
   ATP + UDP ⇌ ADP + UTP  (cytosol)

6. UTP phosphohydrolase, EC 3.6.1.15
   H2O + UTP → Phosphate + H+ + UDP  (cytosol)
   Genes: CP118969_1_1552

7. GDP phosphohydrolase, EC 3.6.1.6
   H2O + GDP → Phosphate + 2 H+ + GMP  (cytosol)
   Genes: CP118969_1_1552

8. ATP:GDP phosphotransferase, EC 2.7.4.6
   ATP + GDP ⇌ ADP + GTP  (cytosol)

9. GTP phosphohydrolase (vesicle-releasing), EC 3.6.1.15
   H2O + GTP → Phosphate + H+ + GDP  (cytosol)
   Genes: CP118969_1_1552

10. Thiamin diphosphate phosphohydrolase, EC 3.6.1.15
   H2O + TPP → Phosphate + 2 H+ + Thiamine phosphate  (cytosol)
   Genes: CP118969_1_1552

11. ATP:deoxynucleoside-phosphate phosphotransferase, EC 2.7.4.25, 2.7.4.14, 2.7.4.13
   ATP + Deoxynucleoside phosphate ⇌ ADP + Deoxynucleoside diphosphate  (cytosol)
   Genes: CP118969_1_400 or CP118969_1_709

12. nucleoside-triphosphatase (XTP), EC 3.6.1.15
   H2O + XTP → Phosphate + H+ + XDP  (cytosol)
   Genes: CP118969_1_1552

13. dCMP deaminase (CMP), EC 3.5.4.12
   H2O + H+ + CMP → NH3 + UMP  (cytosol)
   Genes: CP118969_1_1142

14. ATP:nucleoside-diphosphate phosphotransferase, EC 2.7.4.6
   ATP + NDP ⇌ ADP + NTP  (cytosol)

15. NTP phosphohydrolase, EC 3.6.1.15
   H2O + NTP → Phosphate + H+ + NDP  (cytosol)
   Genes: CP118969_1_1552

16. CDP phosphohydrolase, EC 3.6.1.6
   H2O + CDP → Phosphate + 2 H+ + CMP  (cytosol)
   Genes: CP118969_1_1552

17. CTP phosphohydrolase, EC 3.6.1.15
   H2O + CTP → Phosphate + H+ + CDP  (cytosol)
   Genes: CP118969_1_1552

18. ATP:CDP phosphotransferase, EC 2.7.4.6
   ATP + CDP ⇌ ADP + CTP  (cytosol)

19. 2'-Deoxycytidine diphosphate:oxidized-thioredoxin 2'-oxidoreductase, EC 1.17.4.1
   CDP + trdrd → H2O + dCDP + trdox  (cytosol)
   Genes: CP118969_1_1546 and CP118969_1_1547

20. dCDP nucleotidohydrolase, EC 3.6.1.6
   H2O + dCDP → Phosphate + 2 H+ + dCMP  (cytosol)
   Genes: CP118969_1_1552

21. dCMP aminohydrolase, EC 3.5.4.12
   H2O + H+ + dCMP → NH3 + dUMP  (cytosol)
   Genes: CP118969_1_1142

22. ATP:dUMP phosphotransferase, EC 2.7.4.12, 2.7.4.13, 2.7.4.9
   H+ + ATP + dUMP ⇌ ADP + dUDP  (cytosol)
   Genes: CP118969_1_400

23. ATP:dUDP phosphotransferase, EC 2.7.4.6
   ATP + dUDP ⇌ ADP + dUTP  (cytosol)

24. dUTP nucleotidohydrolase, EC 3.6.1.15
   H2O + dUTP → Phosphate + H+ + dUDP  (cytosol)
   Genes: CP118969_1_1552

25. 5,10-Methylenetetrahydrofolate:dUMP C-methyltransferase, EC 2.1.1.45
   5-10-Methylenetetrahydrofolate + dUMP → Dihydrofolate + dTMP  (cytosol)
   Genes: CP118969_1_886

26. ATP:dTMP phosphotransferase, EC 2.7.4.12, 2.7.4.13, 2.7.4.9
   H+ + ATP + dTMP ⇌ ADP + dTDP  (cytosol)
   Genes: CP118969_1_400

27. dTDP phosphohydrolase, EC 3.6.1.6
   H2O + dTDP → Phosphate + 2 H+ + dTMP  (cytosol)
   Genes: CP118969_1_1552

28. TMDSf, EC 2.1.1.45
   5-10-Methylenetetrahydrofolate + dUMP + FMNH2 ⇌ H+ + FMN + Tetrahydrofolate + dTMP  (cytosol)
   Genes: CP118969_1_886

29. ATP:dTDP phosphotransferase, EC 2.7.4.6
   ATP + dTDP ⇌ ADP + TTP  (cytosol)

30. NUCLEOSIDE-TRIPHOSPHATASE-RXN, EC 3.6.1.15
   H2O + TTP → Phosphate + H+ + dTDP  (cytosol)
   Genes: CP118969_1_1552

31. ATP:dCDP phosphotransferase, EC 2.7.4.6
   ATP + dCDP ⇌ ADP + dCTP  (cytosol)

32. nucleoside triphosphate phosphohydrolase, EC 3.6.1.15
   H2O + dCTP → Phosphate + H+ + dCDP  (cytosol)
   Genes: CP118969_1_1552

33. 2'-Deoxyribonucleoside diphosphate:oxidized-thioredoxin 2'-oxidoreductase, EC 1.17.4.1
   H2O + trdox + 2'-Deoxyribonucleoside diphosphate ⇌ trdrd + Ribonucleoside diphosphate  (cytosol)
   Genes: CP118969_1_1546 and CP118969_1_1547

34. 2'-Deoxyadenosine 5'-diphosphate:oxidized-thioredoxin 2'-oxidoreductase, EC 1.17.4.1
   ADP + trdrd → H2O + dADP + trdox  (cytosol)
   Genes: CP118969_1_1546 and CP118969_1_1547

35. ATP:dADP phosphotransferase, EC 2.7.4.6
   ATP + dADP ⇌ ADP + dATP  (cytosol)

36. nucleoside triphosphate phosphohydrolase, EC 3.6.1.15
   H2O + dATP → Phosphate + H+ + dADP  (cytosol)
   Genes: CP118969_1_1552

37. 2'-Deoxyguanosine 5'-diphosphate:oxidized-thioredoxin 2'-oxidoreductase, EC 1.17.4.1
   GDP + trdrd → H2O + dGDP + trdox  (cytosol)
   Genes: CP118969_1_1546 and CP118969_1_1547

38. ATP:dGDP phosphotransferase, EC 2.7.4.6
   ATP + dGDP ⇌ ADP + dGTP  (cytosol)

39. nucleoside triphosphate phosphohydrolase, EC 3.6.1.15
   H2O + dGTP → Phosphate + H+ + dGDP  (cytosol)
   Genes: CP118969_1_1552

40. ATP:(d)GMP phosphotransferase, EC 2.7.4.12, 2.7.4.13, 2.7.4.9
   H+ + ATP + dGMP ⇌ ADP + dGDP  (cytosol)
   Genes: CP118969_1_2110 or CP118969_1_400

41. NDPase, EC 3.6.1.6
   H2O + dGDP → Phosphate + 2 H+ + dGMP  (cytosol)
   Genes: CP118969_1_1552

42. 2'-Deoxyuridine 5'-diphosphate:oxidized-thioredoxin 2'-oxidoreductase, EC 1.17.4.1
   UDP + trdrd → H2O + dUDP + trdox  (cytosol)
   Genes: CP118969_1_1546 and CP118969_1_1547

43. ITP phosphohydrolase, EC 3.6.1.15
   H2O + ITP → Phosphate + H+ + IDP  (cytosol)
   Genes: CP118969_1_1552

44. ATP:IDP phosphotransferase, EC 2.7.4.6
   ATP + IDP ⇌ ADP + ITP  (cytosol)

45. IDP phosphohydrolase, EC 3.6.1.6
   H2O + IDP → Phosphate + 2 H+ + IMP  (cytosol)
   Genes: CP118969_1_1552

46. ATP:dIDP phosphotransferase, EC 2.7.4.6
   ATP + dIDP ⇌ ADP + dITP  (cytosol)

47. nucleoside-triphosphatase (dITP), EC 3.6.1.15
   H2O + dITP → Phosphate + H+ + dIDP  (cytosol)
   Genes: CP118969_1_1552